SRR9222150.asm1 (Gibbons-Lab/2021_microbiome_course_data): Transport, solvent extrusion
Organism: an organism or community that the file does not name
16 reactions and 6 genes.
The model file names no subsystems; reactions are grouped by the subsystem or pathway that their identifiers have in BiGG, VMH, KEGG or MetaCyc, so a group may be only a fragment of its pathway.

1. Ampicilin  transport out via proton antiport TtgABC system  cytoplasmexternal
   Ampicillin [cytosol] + H+ [periplasm] → Ampicillin [extracellular space] + H+ [cytosol]
   Genes: k141_134_48 or (k141_115_41 and k141_129_57 and k141_246_115)

2. Ampicilin  transport out via proton antiport TtgABC system  periplasmexternal
   Ampicillin [periplasm] + H+ [periplasm] → Ampicillin [extracellular space] + H+ [cytosol]
   Genes: k141_134_48 or (k141_115_41 and k141_129_57 and k141_246_115)

3. Chloramphenicol extrusion
   Chloramphenicol [cytosol] + H+ [periplasm] → Chloramphenicol [extracellular space] + H+ [cytosol]
   Genes: k141_134_48 or (k141_115_41 and k141_129_57 and k141_246_115)

4. Chloramphenicol extrusion via ABC system
   ATP [cytosol] + Chloramphenicol [cytosol] + H2O [cytosol] → ADP [cytosol] + Chloramphenicol [extracellular space] + H+ [cytosol] + Phosphate [cytosol]
   Genes: k141_220_24

5. Formaldehyde extrusion pump
   Formaldehyde [cytosol] + H+ [periplasm] → Formaldehyde [extracellular space] + H+ [cytosol]
   Genes: k141_129_57 and k141_129_58

6. Indole 3 acetic acid export  periplasm
   H+ [periplasm] + Indole 3 acetate [cytosol] → H+ [cytosol] + Indole 3 acetate [periplasm]

7. Indole transport out via proton antiport  cytosolexternal
   H+ [periplasm] + Indole [cytosol] → H+ [cytosol] + Indole [extracellular space]
   Genes: k141_134_48 or (k141_115_41 and k141_129_57 and k141_246_115)

8. Indole transport out via proton antiport  periplasmexternal
   H+ [periplasm] + Indole [periplasm] → H+ [cytosol] + Indole [extracellular space]
   Genes: k141_134_48 or (k141_115_41 and k141_129_57 and k141_246_115)

9. M xylene  transport out via proton antiport  cytosolexternal
   H+ [periplasm] + M-Xylene [cytosol] → H+ [cytosol] + M-Xylene [extracellular space]
   Genes: k141_134_48 or (k141_115_41 and k141_129_57 and k141_246_115)

10. M xylene transport out via proton antiport  periplasmexternal
   H+ [periplasm] + M-Xylene [periplasm] → H+ [cytosol] + M-Xylene [extracellular space]
   Genes: k141_134_48 or (k141_115_41 and k141_129_57 and k141_246_115)

11. Phenylethanol extrusiont via ABC system
   ATP [cytosol] + H2O [cytosol] + Phenylethyl alcohol [cytosol] → ADP [cytosol] + H+ [cytosol] + Phenylethyl alcohol [extracellular space] + Phosphate [cytosol]
   Genes: k141_220_24

12. P xylene  transport out via proton antiport  cytosolexternal
   H+ [periplasm] + P-methyltoluene [cytosol] → H+ [cytosol] + P-methyltoluene [extracellular space]
   Genes: k141_134_48 or (k141_115_41 and k141_129_57 and k141_246_115)

13. P xylene transport out via proton antiport  periplasmexternal
   H+ [periplasm] + P-methyltoluene [periplasm] → H+ [cytosol] + P-methyltoluene [extracellular space]
   Genes: k141_134_48 or (k141_115_41 and k141_129_57 and k141_246_115)

14. Toluene  transport out via proton antiport  cytosolexternal
   H+ [periplasm] + Toluene [cytosol] → H+ [cytosol] + Toluene [extracellular space]
   Genes: k141_134_48 or (k141_115_41 and k141_129_57 and k141_246_115)

15. Toluene transport out via proton antiport  periplasmexternal
   H+ [periplasm] + Toluene [periplasm] → H+ [cytosol] + Toluene [extracellular space]
   Genes: k141_134_48 or (k141_115_41 and k141_129_57 and k141_246_115)

16. Tetracycline transport via TtgABC  system
   H+ [periplasm] + Tetracycline [cytosol] → H+ [cytosol] + Tetracycline [extracellular space]
   Genes: k141_134_48 or (k141_115_41 and k141_129_57 and k141_246_115)